1382925.3 (emmamglass/PATHGENN): Reactions with no subsystem
Organism: Helicobacter pylori oki673
78 reactions and 60 genes.
The model names genes by KEGG entries, such as vbs:EGM51_15505. These are probably homologs, not this organism's own genes.

1. 3-Methyl-2-Oxobutanoate:Lipoamide Oxidoreductase(Decarboxylating And Acceptor-2-Methylpropanoylating), EC 1.2.4.4
   3-Methyl-2-oxobutanoate + Lipoamide + H+ -> S-(2-Methylpropionyl)-dihydrolipoamide + CO2  (cytosol)
   Genes: vbs:EGM51_15505

2. 2-oxoisovalerate dehydrogenase, putative / 3-methyl-2-oxobutanoate dehydrogenase, putative / branched-chain alpha-keto acid dehydrogenase E1 alpha subunit, putative, EC 1.2.4.4
   2-Oxo-3-methylvalerate + H+ + Lipoamide <-> S-(2-Methylbutanoyl)-dihydrolipoamide + CO2  (cytosol)
   Genes: vbs:EGM51_15505

3. O3-Acetyl-L-serine acetate-lyase (adding hydrogen sulfide), EC 2.5.1.47, 2.5.1.49
   H2S2O3 + O-Acetyl-L-serine + trdrd <-> Acetate + Sulfite + L-Cysteine + trdox + H+  (cytosol)
   Genes: hpye:HPOKI154_00620

4. acetate:[acyl-carrier-protein] ligase (AMP-forming), EC 6.2.1.35
   ATP + Acetate + ACP -> PPi + AMP + H+ + Acetyl-ACP  (cytosol)

5. Protein biosynthesis
   0.05 L-Histidine + 0.5 L-Alanine + 0.25 L-Arginine + 0.5 L-Asparagine + 0.5 L-Aspartate + 0.05 L-Cysteine + 0.25 L-Glutamine + 0.5 L-Glutamate + 0.5 Glycine + 0.5 L-Isoleucine + 0.5 L-Leucine + 0.5 L-Lysine + 0.25 L-Methionine + 0.5 L-Phenylalanine + 0.25 L-Proline + 0.5 L-Serine + 0.5 L-Threonine + 0.05 L-Tryptophan + 0.25 L-Tyrosine + 0.5 L-Valine + H2O + 20 ATP -> Protein biosynthesis + 20 ADP + 20 Phosphate  (cytosol)

6. Biomass Reaction
   0.4 Protein biosynthesis + 0.15 RNA transcription + 0.05 DNA replication + 0.05 Lipid + 0.2 Cofactor Pool + 20 H2O + 20 ATP -> Biomass + 20 ADP + 20 Phosphate  (cytosol)

7. thiazole phosphate synthesis
   ATP + L-Tyrosine + L-Cysteine + 1-deoxy-D-xylulose5-phosphate -> 4-Hydroxy-benzylalcohol + H2O + CO2 + PPi + AMP + L-Alanine + 2 H+ + 4-Methyl-5--2-phosphoethyl-thiazole  (cytosol)

8. N-Acetylmuramoyl-Ala amidohydrolase, EC 3.5.1.28
   N-Acetylmuramoyl-Ala + H2O <-> N-Acetyl-D-muramoate + L-Alanine  (cytosol)
   Genes: bmyc:DJ92_3771 or bcoh:BC6307_16085 or hpyg:HPOKI673_03910

9. 4-hydroxy-benzyl-alcohol dehydrogenase
   4-Hydroxy-benzylalcohol + NAD -> NADH + H+ + p-Hydroxybenzaldehyde  (cytosol)

10. 2-oxoglutarate synthase, EC 1.2.7.3
   Succinyl-CoA + Reducedferredoxin + CO2 + H+ <-> CoA + 2-Oxoglutarate + Oxidizedferredoxin  (cytosol)
   Genes: hpo:HMPREF4655_21009 or hpye:HPOKI154_03025 or hca:HPPC18_02840 or heo:C694_03035

11. rxn43849_c, EC 2.6.1.111
   3-Aminobutanoyl-CoA + 2-Oxoglutarate -> L-Glutamate + Acetoacetyl-CoA  (cytosol)

12. (FeFe)-hydrogenase, EC 1.12.7.2, 1.12.99.-
   2 H+ + 2 Reducedferredoxin <-> H2 + 2 Oxidizedferredoxin  (cytosol)
   Genes: vai:BU251_04515 or atm:ANT_22050

13. Cytochrome C Oxidase, EC 1.7.2.1, 1.9.3.1
   4 Cytochrome c2+ + O2 + 4 H+ <-> 4 Cytochrome c3+ + 2 H2O  (cytosol)
   Genes: gim:F1728_07330 or gst:HW35_16095 or hhy:Halhy_4875 or nga:Ngar_c25640

14. Methanol Hydrogen Peroxide Oxidoreductase, EC 1.11.1.21, 1.11.1.6, 1.11.1.7
   Methanol + H2O2 -> Formaldehyde + 2 H2O  (cytosol)
   Genes: hpyg:HPOKI673_02610 or hpye:HPOKI154_04460

15. CTP:tRNA cytidylyltransferase, EC 2.7.7.72
   CTP + tRNA with a 3' cytidine <-> tRNA with a 3' CC + PPi + H+  (cytosol)
   Genes: psor:RSJ16_14500

16. ATP:tRNA adenylyltransferase, EC 2.7.7.72
   tRNA with a 3' CC + ATP <-> PPi + tRNA with a 3' CCA end + H+  (cytosol)
   Genes: psor:RSJ16_14500

17. 4-(phosphonooxy)threonine:NAD oxidoreductase, EC 1.1.1.262
   NAD + 4-(Phosphonooxy)-threonine -> NADH + CO2 + 3-Amino-2-oxopropyl phosphate  (cytosol)
   Genes: rhj:HZY79_12550 or hpy:HP1583

18. Pled, EC 2.7.7.65
   2 GTP <-> cdiGMP + 2 PPi + 2 H+  (cytosol)
   Genes: mev:Metev_1159 or fil:BN1229_v1_0342 or cale:FDN13_13375 or dti:Desti_0042 or gme:Gmet_0069 or tfr:BR63_17360

19. Phosphodiesterase (Misleading), EC 3.1.4.52
   H2O + cdiGMP <-> 5'-Phosphoguanylyl(3'->5')guanosine + H+  (cytosol)
   Genes: zdf:AN401_00140 or mad:HP15_p187g91 or sks:FCN78_13890

20. ATP:adenylylsulfate 3'-phosphotransferase, EC 2.7.1.25
   Adenylylselenate + ATP <-> 3'-Phosphoadenylylselenate + ADP + H+  (cytosol)
   Genes: ahu:A6A40_03165 or pmob:HG718_01310 or brk:CWS35_01960 or bra:BRADO1063

21. (5-L-Glutamyl)-Peptide:Se-Methylselenocysteine 5-Glutamyltransferase, EC 2.3.2.2
   Se-Methylselenocysteine + (5-L-Glutamyl)-peptide <-> 5-L-Glutamyl-Se-methylselenocysteine + Peptide  (cytosol)
   Genes: hpyg:HPOKI673_05555

22. gamma-glutamyltranspeptidase family protein, EC 2.3.2.2
   Leukotriene C4 + H2O <-> LTD4 + 2-Aminoglutaric acid  (cytosol)
   Genes: hpyg:HPOKI673_05555

23. Gamma Glutamyl Beta Aminopropiononitrile Amidohydrolase
   2-Aminoglutaric acid + H+ + L-3-Cyanoalanine -> gamma-Glutamyl-3-aminopropiononitrile + H2O + CO2  (cytosol)
   Genes: hpyg:HPOKI673_05555

24. ATP:N-acetyl-D-glucosamine 1-phosphotransferase, EC 2.7.1.162
   N-Acetyl-beta-D-glucosamine + ATP <-> 2-acetamido-2-deoxy-1-O-phosphonato-alpha-D-glucopyranose + ADP + H+  (cytosol)
   Genes: psf:PSE_0650

25. Aconitate Hydratase, Glyoxysome, EC 4.2.1.3
   Citrate <-> Isocitrate  (cytosol)
   Genes: hpye:HPOKI154_03965

26. Purine-Nucleoside:Phosphate Ribosyltransferase, EC 2.4.2.1
   Purine + Ribose 1-phosphate -> Nebularine + Phosphate  (cytosol)
   Genes: hpu:HPCU_05995 or grl:LPB144_01320

27. Monocarboxylic acid amide amidohydrolase, EC 3.5.1.4
   Monocarboxylic acid amide + H2O <-> Carboxylic acid + NH3  (cytosol)
   Genes: hpj:jhp_0279

28. 1.3.1.10-RXN, EC 1.3.1.104, 1.3.1.39
   Acyl-[acyl-carrier protein] + NADP <-> trans-2,3-Dehydroacyl-[acyl-carrier protein] + NADPH + H+  (cytosol)
   Genes: hpf:HPF30_1099

29. 4-Carboxy-4-hydroxy-2-oxoadipate hydro-lyase, EC 4.2.1.80
   4-Carboxy-4-hydroxy-2-oxoadipate <-> 4-Carboxy-2-oxo-3-hexenedioate + H2O  (cytosol)
   Genes: ebw:BWG_0239

30. precorrin-6Y C5,15-methyltransferase (decarboxylating), EC 2.1.1.132
   Cobalt-precorrin 6B + 2 S-Adenosyl-L-methionine <-> Cobalt-precorrin 8 + CO2 + 2 S-Adenosyl-homocysteine + H+  (cytosol)
   Genes: pbq:C3V37_02295

31. [enzyme]-S-sulfanylcysteine:tRNA-uridine sulfurtransferase(ATP-hydrolysing), EC 2.8.1.4
   tRNA uridine + C15812 + ATP <-> tRNA containing s2U + C15811 + PPi + AMP  (cytosol)
   Genes: hpye:HPOKI154_06755 or hpyg:HPOKI673_07965

32. Plastoquinol:oxidized-plastocyanin oxidoreductase, EC 1.10.9.1
   Plastoquinol-9 + 2 Oxidized plastocyanin <-> Plastoquinone A + 2 Reduced plastocyanin + 2 H+  (cytosol)
   Genes: gbm:Gbem_1088

33. Plastoquinol:oxidized-plastocyanin oxidoreductase, EC 1.10.9.1
   Plastoquinol-1 + 2 Oxidized plastocyanin <-> Plastoquinone-1 + 2 H+ + 2 Reduced plastocyanin  (cytosol)
   Genes: gbm:Gbem_1088

34. tRNA-guanine:queuine tRNA-ribosyltransferase, EC 2.4.2.29
   Base Q + tRNA guanine <-> tRNA queuine + Guanine  (cytosol)
   Genes: hpyg:HPOKI673_01520 or psf:PSE_3210

35. dTDPglucose 4-epimerase, EC 5.1.3.2
   dTDPglucose <-> dTDP-galactose  (cytosol)
   Genes: hpye:HPOKI154_05440

36. Atp:L-Selenomethione S-Adenosyltransferase, EC 2.5.1.6
   Selenomethionine + H2O + ATP <-> Se-Adenosylselenomethionine + Phosphate + PPi + H+  (cytosol)
   Genes: hpye:HPOKI154_01060

37. 3'(2'),5'-BISPHOSPHATE-NUCLEOTIDASE-RXN, EC 3.1.3.7
   H2O + Adenosine 3-5-bisphosphate -> Phosphate + AMP  (cytosol)
   Genes: capn:CBG49_08815 or kst:KSMBR1_2007 or dat:HRM2_10850

38. Glucose 6-Phosphate Dehydrogenase (G6P-A), EC 1.1.1.49
   NADP + 6-O-phosphonato-alpha-D-glucopyranose <-> NADPH + H+ + 6-phospho-D-glucono-1-5-lactone  (cytosol)
   Genes: hpye:HPOKI154_05480

39. Malate Oxidase, EC 1.1.3.3
   O2 + L-Malate -> H2O2 + Oxaloacetate  (cytosol)
   Genes: hpye:HPOKI154_00510

40. NADH:(quinone-acceptor) oxidoreductase, EC 1.6.5.2
   Vitamin K + NADH + H+ <-> Reduced Vitamin K + NAD  (cytosol)
   Genes: nfl:COO91_09406

41. Acylphosphatase, EC 3.6.1.7
   H2O + 1,3-Bisphospho-D-glycerate -> Phosphate + H+ + 3-Phosphoglycerate  (cytosol)
   Genes: jpo:G7058_10880

42. Nicotinate Nucleotide Pyrophosphate Phosphoribosyltransferase Carboxylating
   H+ + 5 PRPP + 3 Quinolinate -> 13 CO + 6 PPi + 3 Nicotinate ribonucleotide  (cytosol)
   Genes: hpye:HPOKI154_06855

43. Fatty Acid Biosynthesis (N-C18:0)
   16 NADPH + 15 H+ + Acetoacetyl-ACP + 7 Malonyl-acyl-carrierprotein- -> Octadecanoyl-ACP + 8 H2O + 16 NADP + 7 CO2 + 7 ACP  (cytosol)

44. glycerol-3-phosphate acyltransferase (C18:0), EC 2.3.1.15
   H+ + Glycerol-3-phosphate + Octadecanoyl-ACP -> 1-octadecanoyl-sn-glycerol 3-phosphate + ACP  (cytosol)

45. 1-octadecanoyl-sn-glycerol 3-phosphate O-acyltransferase (n-C18:0), EC 2.3.1.51
   1-octadecanoyl-sn-glycerol 3-phosphate + 2 H+ + Octadecanoyl-ACP -> 1,2-dioctadecanoyl-sn-glycerol 3-phosphate + ACP  (cytosol)

46. CDP-diacylglycerol synthetase (n-C18:0), EC 2.7.7.41
   1,2-dioctadecanoyl-sn-glycerol 3-phosphate + CTP -> CDP-1,2-dioctadecanoylglycerol + PPi + H+  (cytosol)

47. Phosphatidylglycerol synthase (n-C18:0), EC 2.7.8.5
   Glycerol-3-phosphate + CDP-1,2-dioctadecanoylglycerol -> CMP + Phosphatidylglycerophosphate dioctadecanoyl  (cytosol)

48. phosphatidylglycerol phosphate phosphatase (n-C18:0), EC 3.1.3.27
   Phosphatidylglycerophosphate dioctadecanoyl + H2O -> Phosphate + H+ + Phosphatidylglycerol dioctadecanoyl  (cytosol)

49. Lipid composition
   0.005 Phosphatidylglycerophosphate ditetradecanoyl + 0.005 Phosphatidylglycerophosphate dihexadecanoyl + 0.005 Phosphatidylglycerol dioctadecanoyl + 0.005 Diglucosyl-1,2 dipalmitoylglycerol + 0.005 Diglucosyl-1,2 dimyristoylglycerol + 0.005 Monoglucosyl-1,2 dipalmitoylglycerol + 0.005 Monoglucosyl-1,2 dimyristoylglycerol -> Lipid  (cytosol)

50. glycerol-3-phosphate acyltransferase (C14:0), EC 2.3.1.15
   Glycerol-3-phosphate + Myristoyl-ACP -> 1-tetradecanoyl-sn-glycerol 3-phosphate + ACP  (cytosol)

51. 1-tetradecanoyl-sn-glycerol 3-phosphate O-acyltransferase (n-C14:0), EC 2.3.1.51
   1-tetradecanoyl-sn-glycerol 3-phosphate + H+ + Myristoyl-ACP -> 1,2-ditetradecanoyl-sn-glycerol 3-phosphate + ACP  (cytosol)

52. Phosphatidate phosphatase (n-C14:0), EC 3.1.3.4
   1,2-ditetradecanoyl-sn-glycerol 3-phosphate + H2O -> 1,2-Diacyl-sn-glycerol ditetradecanoyl + Phosphate + H+  (cytosol)

53. myristoyl-UDP-glucosyltransferase (monoglucosyl)
   UDP-glucose + 1,2-Diacyl-sn-glycerol ditetradecanoyl -> UDP + Monoglucosyl-1,2 dimyristoylglycerol  (cytosol)

54. myristoyl-UDP-glucosyltransferase (diglucosyl)
   Monoglucosyl-1,2 dimyristoylglycerol + UDP-glucose -> Diglucosyl-1,2 dimyristoylglycerol + UDP  (cytosol)

55. CDP-diacylglycerol synthetase (n-C14:0), EC 2.7.7.41
   CTP + 1,2-ditetradecanoyl-sn-glycerol 3-phosphate -> PPi + H+ + CDP-1,2-ditetradecanoylglycerol  (cytosol)

56. Phosphatidylglycerol synthase (n-C14:0), EC 2.7.8.5
   CDP-1,2-ditetradecanoylglycerol + Glycerol-3-phosphate -> CMP + Phosphatidylglycerophosphate ditetradecanoyl  (cytosol)

57. L-Aspartate:ammonia ligase (ADP-forming), EC 6.3.1.4
   ATP + NH3 + L-Aspartate -> L-Asparagine + ADP + Phosphate + H+  (cytosol)

58. Methenyltetrahydrofolate cyclohydrolase, EC 3.5.4.9
   H2O + 5-Methyltetrahydrofolate -> 4 H+ + 10-Formyltetrahydrofolate  (cytosol)

59. Succinate dehydrogenase (ubiquinone), EC 1.3.5.1
   Succinate -> 2 H+ + Fumarate  (cytosol)

60. Ornithine Ketoacid Aminotransferase, EC 2.6.1.13
   Glyoxalate + Ornithine -> Glycine + L-Glutamate5-semialdehyde  (cytosol)

61. RNA transcription
   0.5 CTP + 0.5 UTP + 2 ATP + 0.5 GTP + H2O -> RNA transcription + 2 ADP + 2 Phosphate + PPi  (cytosol)

62. CYSTATHIONASE-RXN
   H2O + (2R)-2-azaniumyl-4-{[(2R)-2-azaniumyl-2-carboxylatoethyl]sulfanyl}butanoate -> L-Cysteine + L-Homoserine  (cytosol)

63. Hydrogen Sulfide Nadp Oxidoreductase
   3 H2O + NADP + H2S -> NADPH + 5 H+ + Sulfite  (cytosol)

64. 4-amino-2-methyl-5-phosphomethylpyrimidine synthetase
   H2O + AIR -> 2 Formate + 4 H+ + 4-Amino-5-phosphomethyl-2-methylpyrimidine  (cytosol)

65. Glycerol-3-Phosphate: Acyl-Coa Acyltransferase (16:0), EC 2.3.1.15
   H+ + Glycerol-3-phosphate + Palmitoyl-CoA -> CoA + 1-hexadecanoyl-sn-glycerol 3-phosphate  (cytosol)

66. palmitoyl-1-acylglycerol-3-phosphate O-acyltransferase, EC 2.3.1.51
   1-hexadecanoyl-sn-glycerol 3-phosphate + Palmitoyl-CoA -> CoA + 1,2-dihexadecanoyl-sn-glycerol 3-phosphate  (cytosol)

67. Phosphatidate phosphatase (n-C16:0), EC 3.1.3.4
   1,2-dihexadecanoyl-sn-glycerol 3-phosphate + H2O -> Phosphate + H+ + 1,2-Diacyl-sn-glycerol dihexadecanoyl  (cytosol)

68. palmitoyl-UDP-glucosyltransferase (monoglucosyl)
   1,2-Diacyl-sn-glycerol dihexadecanoyl + UDP-glucose -> Monoglucosyl-1,2 dipalmitoylglycerol + UDP  (cytosol)

69. palmitoyl-UDP-glucosyltransferase (diglucosyl)
   UDP-glucose + Monoglucosyl-1,2 dipalmitoylglycerol -> UDP + Diglucosyl-1,2 dipalmitoylglycerol  (cytosol)

70. CDP-diacylglycerol synthetase (n-C16:0), EC 2.7.7.41
   CTP + 1,2-dihexadecanoyl-sn-glycerol 3-phosphate -> PPi + H+ + CDP-1,2-dihexadecanoylglycerol  (cytosol)

71. Phosphatidylglycerol synthase (n-C16:0), EC 2.7.8.5
   CDP-1,2-dihexadecanoylglycerol + Glycerol-3-phosphate -> CMP + Phosphatidylglycerophosphate dihexadecanoyl  (cytosol)

72. DNA replication
   dATP + 0.5 dCTP + TTP + 0.5 dGTP + 4 ATP + H2O -> DNA replication + 4 ADP + 4 Phosphate + PPi  (cytosol)

73. Cofactor Pool
   0.005 BIOT + 0.005 PAN + 0.005 Pyridoxol + 0.005 Folate + 0.005 Nicotinamide + 0.005 ABEE + 0.005 Riboflavin + 0.005 Thiamin + 0.005 Co2+ + 0.005 Mn2+ + 0.005 Mg + 0.005 Na+ + 0.005 Ca2+ + 0.005 Fe2+ + 0.005 K+ + 0.005 Cl- + 0.005 Acetyl-CoA + 0.0005 CoA + 0.0005 FAD + 0.005 NAD + 0.005 NADH + 0.005 NADP + 0.005 NADPH + 0.005 ATP + 0.005 ADP + 0.5 Phosphate + 0.005 PPi + 0.005 GTP + 0.005 GDP -> Cofactor Pool  (cytosol)

74. Acetyl-Coa Carboxylase (Biotin-Dependent), EC 6.4.1.2
   Carboxybiotin-carboxyl-carrier protein + Acetyl-CoA <-> Holo-[carboxylase] + Malonyl-CoA  (cytosol)
   Genes: hpo:HMPREF4655_21183 or hps:HPSH_04090

75. B-Ketoacyl Synthetase (Palmitate, N-C16:0)
   14 NADPH + Acetyl-CoA + 20 H+ + 7 Malonyl-CoA -> 6 H2O + 14 NADP + 8 CoA + 7 CO2 + Palmitate  (cytosol)

76. biotin carboxylase, EC 6.3.4.14
   ATP + H2CO3 + Holo-[carboxylase] <-> ADP + Phosphate + H+ + Carboxybiotin-carboxyl-carrier protein  (cytosol)
   Genes: hpyd:HPOKI128_05105

77. Hydrogen-sulfide:ferredoxin oxidoreductase, EC 1.8.7.1
   7 H+ + Selenite + 6 Reducedferredoxin -> 3 H2O + Selenide + 6 Oxidizedferredoxin  (cytosol)

78. Hydrogen selenide:NADP+ oxidoreductase, EC 1.8.1.2
   3 H2O + 3 NADPH + Selenide -> 3 NADP + 10 H+ + Selenite  (cytosol)

Genes: vbs:EGM51_15505, hpye:HPOKI154_00620, hpo:HMPREF4655_21009, hpye:HPOKI154_03025, hca:HPPC18_02840, heo:C694_03035, gim:F1728_07330, gst:HW35_16095, hhy:Halhy_4875, nga:Ngar_c25640, hpyg:HPOKI673_02610, hpye:HPOKI154_04460, psor:RSJ16_14500, rhj:HZY79_12550, hpy:HP1583, mev:Metev_1159, fil:BN1229_v1_0342, cale:FDN13_13375, dti:Desti_0042, gme:Gmet_0069, tfr:BR63_17360, ahu:A6A40_03165, pmob:HG718_01310, brk:CWS35_01960, bra:BRADO1063, hpyg:HPOKI673_05555, vai:BU251_04515, atm:ANT_22050, psf:PSE_0650, bmyc:DJ92_3771, bcoh:BC6307_16085, hpyg:HPOKI673_03910, hpo:HMPREF4655_21183, hps:HPSH_04090, hpye:HPOKI154_03965, zdf:AN401_00140, mad:HP15_p187g91, sks:FCN78_13890, hpu:HPCU_05995, grl:LPB144_01320, hpj:jhp_0279, hpf:HPF30_1099, ebw:BWG_0239, pbq:C3V37_02295, hpye:HPOKI154_06755, hpyg:HPOKI673_07965, gbm:Gbem_1088, hpyg:HPOKI673_01520, psf:PSE_3210, hpye:HPOKI154_05440, hpyd:HPOKI128_05105, hpye:HPOKI154_01060, capn:CBG49_08815, kst:KSMBR1_2007, dat:HRM2_10850, hpye:HPOKI154_05480, hpye:HPOKI154_00510, nfl:COO91_09406, jpo:G7058_10880, hpye:HPOKI154_06855